# Cardiolipin Biosynthesis CL(a-13:0/i-20:0/a-15:0/i-17:0) (SMP0047883, PW048789)

Organism: Homo sapiens
Category: Disease

## Description
Cardiolipin (CL) is an important component of the inner mitochondrial membrane where it constitutes about 20% of the total lipid composition. It is essential for the optimal function of numerous enzymes that are involved in mitochondrial energy metabolism. (Wikipedia) Cardiolipin biosynthesis occurs mainly in the mitochondria, but there also exists an alternative synthesis route for CDP-diacylglycerol that takes place in the endoplasmic reticulum. This second route may supplement this pathway. All membrane-localized enzymes are coloured dark green in the image. First, dihydroxyacetone phosphate (or glycerone phosphate) from glycolysis is used by the cytosolic enzyme glycerol-3-phosphate dehydrogenase [NAD(+)] to synthesize sn-glycerol 3-phosphate. Second, the mitochondrial outer membrane enzyme glycerol-3-phosphate acyltransferase esterifies an acyl-group to the sn-1 position of sn-glycerol 3-phosphate to form 1-acyl-sn-glycerol 3-phosphate (lysophosphatidic acid or LPA). Third, the enzyme 1-acyl-sn-glycerol-3-phosphate acyltransferase converts LPA into phosphatidic acid (PA or 1,2-diacyl-sn-glycerol 3-phosphate) by esterifying an acyl-group to the sn-2 position of the glycerol backbone. PA is then transferred to the inner mitochondrial membrane to continue cardiolipin synthesis. Fourth, magnesium-dependent phosphatidate cytidylyltransferase catalyzes the conversion of PA into CDP-diacylglycerol. Fifth, CDP-diacylglycerol--glycerol-3-phosphate 3-phosphatidyltransferase synthesizes phosphatidylglycerophosphate (PGP). Sixth, phosphatidylglycerophosphatase and protein-tyrosine phosphatase dephosphorylates PGP to form phosphatidylglycerol (PG). Last, cardiolipin synthase catalyzes the synthesis of cardiolipin by transferring a phosphatidyl group from a second CDP-diacylglycerol to PG. It requires a divalent metal cation cofactor. Newly synthesized cardiolipins undergo remodeling, a process carried out by the enzyme tafazzin. A mutated tafazzin gene disrupts this post-synthetic remodeling and causes Barth syndrome (BTHS), an X-linked human disease (PMID: 16973164). BTHS patients seem to lack acyl specificity and consequently, many potential cardiolipin species can exist (PMID: 16226238).

## Steps
1. NADH + Dihydroxyacetone phosphate + Hydrogen Ion => NAD + Glycerol 3-phosphate; catalysed by Glycerol-3-phosphate dehydrogenase [NAD(+)], cytoplasmic (GPD1)
2. Anteisotridecanoyl-CoA + Glycerol 3-phosphate => Coenzyme A + LPA(a-13:0/0:0); catalysed by Glycerol-3-phosphate acyltransferase 1, mitochondrial (GPAM)
3. LPA(a-13:0/0:0) + Isoeicosanoyl-CoA => Coenzyme A + PA(a-13:0/i-20:0); catalysed by 1-acyl-sn-glycerol-3-phosphate acyltransferase epsilon (AGPAT5)
4. Cytidine triphosphate + PA(a-13:0/i-20:0) => CDP-DG(a-13:0/i-20:0) + Pyrophosphate; catalysed by Phosphatidate cytidylyltransferase 2 (CDS2); EC 2.7.7.41
5. CDP-DG(a-13:0/i-20:0) + Glycerol 3-phosphate => Cytidine monophosphate + PGP(a-13:0/i-20:0); catalysed by CDP-diacylglycerol--glycerol-3-phosphate 3-phosphatidyltransferase, mitochondrial (PGS1); EC 2.7.8.5
6. Water + PGP(a-13:0/i-20:0) => PG(a-13:0/i-20:0) + Phosphate; catalysed by Phosphatidylglycerophosphatase and protein-tyrosine phosphatase 1 (PTPMT1)
7. PG(a-13:0/i-20:0) + CDP-DG(a-15:0/i-17:0) => Cytidine monophosphate + CL(a-13:0/i-20:0/a-15:0/i-17:0); catalysed by Cardiolipin synthase (CRLS1)

## Linked pathways
Glycolysis via Dihydroxyacetone phosphate

## Proteins
Phosphatidate cytidylyltransferase 2 (CDS2, O95674); Cardiolipin synthase (CRLS1, Q9UJA2); CDP-diacylglycerol--glycerol-3-phosphate 3-phosphatidyltransferase, mitochondrial (PGS1, Q32NB8); Glycerol-3-phosphate acyltransferase 1, mitochondrial (GPAM, Q9HCL2); Glycerol-3-phosphate dehydrogenase [NAD(+)], cytoplasmic (GPD1, P21695); Phosphatidylglycerophosphatase and protein-tyrosine phosphatase 1 (PTPMT1, Q8WUK0); 1-acyl-sn-glycerol-3-phosphate acyltransferase epsilon (AGPAT5, Q9NUQ2)

## Metabolites
Anteisotridecanoyl-CoA; CDP-DG(a-13:0/i-20:0); CDP-DG(a-15:0/i-17:0); CL(a-13:0/i-20:0/a-15:0/i-17:0); Coenzyme A; Cytidine monophosphate; Cytidine triphosphate; Dihydroxyacetone phosphate; Glycerol 3-phosphate; Hydrogen Ion; Isoeicosanoyl-CoA; LPA(a-13:0/0:0); NAD; NADH; PA(a-13:0/i-20:0); PG(a-13:0/i-20:0); PGP(a-13:0/i-20:0); Phosphate; Pyrophosphate; Water

## References
PMID 16678169, PMID 21173190, PMID 22409430, PMID 18238778, PMID 16460752, PMID 24549054, PMID 7772607, PMID 14702039, PMID 17974005